Metabolism of xenobiotics by cytochrome P450 in Oligella urethralis
Subsystem of 90245.4 (emmamglass/Bacterial_Pathogens_GENRE_Database), a genome-scale metabolic model of Oligella urethralis. It holds 20 reactions and 8 genes.
The model file names no subsystems; reactions are grouped by the subsystem or pathway that their identifiers have in BiGG, VMH, KEGG or MetaCyc, so a group may be only a fragment of its pathway.
The model names genes by KEGG entries, such as pact:CA264_20025. These are probably homologs, not this organism's own genes.

1. Trichloroethanol:NAD+ oxidoreductase, EC 1.1.1.1
   Chloral hydrate + NADH + H+ <=> Trichloroethanol + H2O + NAD  (cytosol)
   Genes: pact:CA264_20025 or trb:HB776_05105 or our:CEQ07_08630 or ara:Arad_2774

2. glutathione-S-transferase, EC 2.5.1.18
   2,3-Epoxyaflatoxin B1 + GSH <=> Aflatoxin B1exo-8,9-epoxide-GSH  (cytosol)
   Genes: our:CEQ07_01640 or hoh:Hoch_1299 or cthe:Chro_0852 or our:CEQ07_06040

3. 1,1-Dichloroethylene-Epoxide:Glutathione S-(Chloroepoxyethyl)Transferase [2-(S-Glutathionyl)Acetyl-Chloride-Forming], EC 2.5.1.18
   2,2-Dichlorooxirane + GSH <=> 2-(S-Glutathionyl)acetyl chloride + H+ + Cl-  (cytosol)
   Genes: our:CEQ07_01640 or hoh:Hoch_1299 or cthe:Chro_0852 or our:CEQ07_06040

4. Trichloroethene:Glutathione S-(1,2-Dichlorovinyl)Transferase, EC 2.5.1.18
   TCE + GSH <=> DCVG + H+ + Cl-  (cytosol)
   Genes: our:CEQ07_01640 or hoh:Hoch_1299 or cthe:Chro_0852 or our:CEQ07_06040

5. 2-(S-Glutathionyl)Acetyl-Chloride:Glutathione 2-(S-Glutathionyl)Acetyltransferase, EC 2.5.1.18
   GSH + 2-(S-Glutathionyl)acetyl chloride <=> 2-(S-Glutathionyl)acetyl glutathione + H+ + Cl-  (cytosol)
   Genes: our:CEQ07_01640 or hoh:Hoch_1299 or cthe:Chro_0852 or our:CEQ07_06040

6. Chloroacetyl-Chloride:Glutathione S-Chloroacetyltransferase, EC 2.5.1.18
   Chloroacetyl chloride + GSH <=> S-(2-Chloroacetyl)glutathione + H+ + Cl-  (cytosol)
   Genes: our:CEQ07_01640 or hoh:Hoch_1299 or cthe:Chro_0852 or our:CEQ07_06040

7. 1-Nitro-5-Hydroxy-6-Glutathionyl-5,6-Dihydronaphthalene Glutathione-Lyase (Epoxide-Forming), EC 2.5.1.18
   1-Nitronaphthalene-5,6-oxide + GSH <=> 1-Nitro-5-hydroxy-6-glutathionyl-5,6-dihydronaphthalene  (cytosol)
   Genes: our:CEQ07_01640 or hoh:Hoch_1299 or cthe:Chro_0852 or our:CEQ07_06040

8. 1-Nitro-7-Hydroxy-8-Glutathionyl-7,8-Dihydronaphthalene Glutathione-Lyase (Epoxide-Forming), EC 2.5.1.18
   1-Nitronaphthalene-7,8-oxide + GSH <=> 1-Nitro-7-hydroxy-8-glutathionyl-7,8-dihydronaphthalene  (cytosol)
   Genes: our:CEQ07_01640 or hoh:Hoch_1299 or cthe:Chro_0852 or our:CEQ07_06040

9. 2,3-Dihydro-2-S-Glutathionyl-3-Hydroxy Bromobenzene Glutathione-Lyase (Epoxide-Forming), EC 2.5.1.18
   Bromobenzene-2,3-oxide + GSH <=> 2,3-Dihydro-2-S-glutathionyl-3-hydroxy bromobenzene  (cytosol)
   Genes: our:CEQ07_01640 or hoh:Hoch_1299 or cthe:Chro_0852 or our:CEQ07_06040

10. 7,8-dihydro-7-hydroxy-8-S-glutathionyl-benzo[a]pyrene hydrolase, EC 2.5.1.18
   Benzo[a]pyrene-cis-7,8-dihydrodiol + GSH <=> 7,8-Dihydro-7-hydroxy-8-S-glutathionyl-benzo[a]pyrene + H2O  (cytosol)
   Genes: our:CEQ07_01640 or hoh:Hoch_1299 or cthe:Chro_0852 or our:CEQ07_06040

11. (1S)-Hydroxy-(2S)-Glutathionyl-1,2-Dihydronaphthalene Glutathione-Lyase (Epoxide-Forming), EC 2.5.1.18
   (1S,2R)-Naphthalene epoxide + GSH <=> (1S)-Hydroxy-(2S)-glutathionyl-1,2-dihydronaphthalene  (cytosol)
   Genes: our:CEQ07_01640 or hoh:Hoch_1299 or cthe:Chro_0852 or our:CEQ07_06040

12. S-(2,2-Dichloro-1-Hydroxy)Ethyl-Glutathione 2,2-Dichloroacetaldehyde-Lyase (Glutathione-Forming), EC 2.5.1.18
   2,2-Dichloroacetaldehyde + GSH <=> S-(2,2-Dichloro-1-hydroxy)ethyl glutathione  (cytosol)
   Genes: our:CEQ07_01640 or hoh:Hoch_1299 or cthe:Chro_0852 or our:CEQ07_06040

13. 4,5-Dihydro-4-Hydroxy-5-S-Glutathionyl-Benzo[A]Pyrene Glutathione-Lyase (Epoxide-Forming), EC 2.5.1.18
   Benzo[a]pyrene-4,5-oxide + GSH <=> 4,5-Dihydro-4-hydroxy-5-S-glutathionyl-benzo[a]pyrene  (cytosol)
   Genes: our:CEQ07_01640 or hoh:Hoch_1299 or cthe:Chro_0852 or our:CEQ07_06040

14. 2-Bromoacetaldehyde:Glutathione S-(Formylmethyl)Transferase, EC 2.5.1.18
   2-Bromoacetaldehyde + GSH <=> HBr + S-(Formylmethyl)glutathione + H+  (cytosol)
   Genes: our:CEQ07_01640 or hoh:Hoch_1299 or cthe:Chro_0852 or our:CEQ07_06040

15. 1,2-Dibromoethane:Glutathione Ethylenetransferase, EC 2.5.1.18
   1,2-Dibromoethane + GSH <=> Glutathione episulfonium ion + H+ + 2 HBr  (cytosol)
   Genes: our:CEQ07_01640 or hoh:Hoch_1299 or cthe:Chro_0852 or our:CEQ07_06040

16. (1R)-Glutathionyl-(2R)-Hydroxy-1,2-Dihydronaphthalene Glutathione-Lyase (Epoxide-Forming), EC 2.5.1.18
   GSH + (1S,2R)-Naphthalene epoxide <=> (1R)-Glutathionyl-(2R)-hydroxy-1,2-dihydronaphthalene  (cytosol)
   Genes: our:CEQ07_01640 or hoh:Hoch_1299 or cthe:Chro_0852 or our:CEQ07_06040

17. 3,4-Dihydro-3-Hydroxy-4-S-Glutathionyl Bromobenzene Glutathione-Lyase (Epoxide-Forming), EC 2.5.1.18
   Bromobenzene-3,4-oxide + GSH <=> 3,4-Dihydro-3-hydroxy-4-S-glutathionyl bromobenzene  (cytosol)
   Genes: our:CEQ07_01640 or hoh:Hoch_1299 or cthe:Chro_0852 or our:CEQ07_06040

18. 1-Nitro-5-Glutathionyl-6-Hydroxy-5,6-Dihydronaphthalene Glutathione-Lyase (Epoxide-Forming), EC 2.5.1.18
   GSH + 1-Nitronaphthalene-5,6-oxide <=> 1-Nitro-5-glutathionyl-6-hydroxy-5,6-dihydronaphthalene  (cytosol)
   Genes: our:CEQ07_01640 or hoh:Hoch_1299 or cthe:Chro_0852 or our:CEQ07_06040

19. (1R)-Hydroxy-(2R)-Glutathionyl-1,2-Dihydronaphthalene Glutathione-Lyase (Epoxide-Forming), EC 2.5.1.18
   (1R,2S)-Naphthalene epoxide + GSH <=> (1R)-Hydroxy-(2R)-glutathionyl-1,2-dihydronaphthalene  (cytosol)
   Genes: our:CEQ07_01640 or hoh:Hoch_1299 or cthe:Chro_0852 or our:CEQ07_06040

20. 1-Nitro-7-Glutathionyl-8-Hydroxy-7,8-Dihydronaphthalene Glutathione-Lyase (Epoxide-Forming), EC 2.5.1.18
   GSH + 1-Nitronaphthalene-7,8-oxide <=> 1-Nitro-7-glutathionyl-8-hydroxy-7,8-dihydronaphthalene  (cytosol)
   Genes: our:CEQ07_01640 or hoh:Hoch_1299 or cthe:Chro_0852 or our:CEQ07_06040